Terpenoid backbone biosynthesis in Clostridium sp. CAG:964
Subsystem of 1262848.0 (lanl/friendlyNets), a genome-scale metabolic model of Clostridium sp. CAG:964. It holds 13 reactions and 6 genes.
The model file names no subsystems; reactions are grouped by the subsystem or pathway that their identifiers have in BiGG, VMH, KEGG or MetaCyc, so a group may be only a fragment of its pathway.

reaction | equation | compartment | EC | gene rule | PMID
1-Deoxy-D-xylulose-5-phosphate isomeroreductase | 2-C-methyl-D-erythritol4-phosphate + NADP <-> 1-deoxy-D-xylulose5-phosphate + NADPH + H+ | cytosol | 1.1.1.267 | CDC80954.1 | -
CTP: 2-C-Methyl-D-erythritol 4-phosphate cytidylyltransferase | CTP + 2-C-methyl-D-erythritol4-phosphate -> PPi + 4--cytidine5-diphospho-2-C-methyl-D-erythritol | cytosol | 2.7.7.60 | CDC81267.1 | -
ATP:4-(Cytidine 5'-diphospho)-2-C-methyl-D-erythritol 2-phosphotransferase | 4--cytidine5-diphospho-2-C-methyl-D-erythritol + ATP -> ADP + H+ + 2-phospho-4--cytidine5-diphospho-2-C-methyl-D-erythritol | cytosol | 2.7.1.148 | CDC81571.1 | -
2-Phospho-4-(cytidine 5'-diphospho)-2-C-methyl-D-erythritol CMP-lyase (cyclizing) | 2-phospho-4--cytidine5-diphospho-2-C-methyl-D-erythritol <-> 2-C-methyl-D-erythritol2-4-cyclodiphosphate + CMP | cytosol | 4.6.1.12 | CDC81266.1 | -
(E)-4-hydroxy-3-methylbut-2-en-1-yl-diphosphate:oxidized ferredoxinoxidoreductase (hydrating) | 2 H+ + 2-C-methyl-D-erythritol2-4-cyclodiphosphate + 2 Reducedferredoxin -> H2O + 1-Hydroxy-2-methyl-2-butenyl 4-diphosphate + 2 Oxidizedferredoxin | cytosol | 1.17.7.1 | - | -
1-hydroxy-2-methyl-2-(E)-butenyl 4-diphosphate reductase (dmpp) | 1-Hydroxy-2-methyl-2-butenyl 4-diphosphate + NADH + H+ -> DMAPP + H2O + NAD | cytosol | 1.17.1.2 | CDC80186.1 | -
Dimethylallyl-diphosphate:isopentenyl-diphosphate | Isopentenyldiphosphate + DMAPP -> PPi + H+ + Geranyldiphosphate | cytosol | 2.5.1.1 | - | -
Geranyl-diphosphate:isopentenyl-diphosphate geranyltrans-transferase | Geranyldiphosphate + Isopentenyldiphosphate -> PPi + H+ + Farnesyldiphosphate | cytosol | 2.5.1.10 | CDC78484.1 | -
(2E,6E)-farnesyl-diphosphate:isopentenyl-diphosphate farnesyltranstransferase (adding 4 isopentenyl units) | 4 Isopentenyldiphosphate + Farnesyldiphosphate -> 4 PPi + 4 H+ + all-trans-Heptaprenyl diphosphate | cytosol | 2.5.1.30 | - | -
isopentenyl-diphosphate:NAD(P)+ oxidoreductase | NADPH + H+ + 1-Hydroxy-2-methyl-2-butenyl 4-diphosphate -> H2O + NADP + Isopentenyldiphosphate | cytosol | 1.17.1.2 | CDC80186.1 | -
(2E,6E)-farnesyl-diphosphate:isopentenyl-diphosphate cistransferase (adding 8 isopentenyl units) | 7 Isopentenyldiphosphate + trans,trans,cis-Geranylgeranyl diphosphate -> 7 PPi + 7 H+ + Bactoprenyl diphosphate | cytosol | 2.5.1.31 | - | -
S-Adenosyl-L-methionine:protein-C-terminal-S-farnesyl-L-cysteine O-methyltransferase | Protein C-terminal S-farnesyl-L-cysteine methyl ester + S-Adenosyl-homocysteine -> Protein C-terminal S-farnesyl-L-cysteine + S-Adenosyl-L-methionine | cytosol | 2.1.1.100 | - | -
prenylcycteine methylesterase | H+ + Methanol + Protein C-terminal S-farnesyl-L-cysteine -> H2O + Protein C-terminal S-farnesyl-L-cysteine methyl ester | cytosol | 3.1.1.- | - | -